One subsystem of iCT646 (ModelSEED/ModelSEEDDatabase), a genome-scale metabolic model of an organism or community that the file does not name: 19 reactions and 16 genes.

1. glycine hydroxymethyltransferase, reversible, mitochondrial, EC 2.1.2.1
   5,6,7,8-Tetrahydrofolate + L-Serine ⇌ H2O + Glycine + 5,10-Methylenetetrahydrofolate  (mitochondrion)
   Genes: CTRG_05141

2. glycine-cleavage complex (lipoamide), mitochondrial, EC 1.4.4.2
   H+ + Lipoamide + Glycine ⇌ CO2 + S-aminomethyldihydrolipoamide  (mitochondrion)
   Genes: CTRG_03178

3. glycine-cleavage system (lipoamide) irreversible, mitochondrial, EC 2.1.2.10
   5,6,7,8-Tetrahydrofolate + S-aminomethyldihydrolipoamide → Dihydrolipoamide + Ammonium + 5,10-Methylenetetrahydrofolate  (mitochondrion)
   Genes: CTRG_02795

4. glycine-cleavage complex (lipoamide), mitochondrial, EC 1.8.1, 1.8.1.4
   NAD+ + Dihydrolipoamide ⇌ H+ + NADH + Lipoamide  (mitochondrion)
   Genes: CTRG_03071

5. glycine-cleavage complex (lipoylprotein), mitochondrial, EC 1.4.4.2
   H+ + Glycine + Lipoylprotein ⇌ CO2 + S-Aminomethyldihydrolipoylprotein  (mitochondrion)
   Genes: CTRG_03178

6. glycine-cleavage complex (lipoylprotein) irreversible, mitochondrial, EC 2.1.2.10
   5,6,7,8-Tetrahydrofolate + S-Aminomethyldihydrolipoylprotein → Ammonium + 5,10-Methylenetetrahydrofolate + Dihydrolipolprotein  (mitochondrion)
   Genes: CTRG_02795

7. glycine-cleavage complex (lipoylprotein), mitochondrial, EC 1.8.1.4
   NAD+ + Dihydrolipolprotein ⇌ H+ + NADH + Lipoylprotein  (mitochondrion)
   Genes: CTRG_03071

8. glycine cleavage system, mitochondrial, EC 1.4.4.2, 1.8.1.4, 2.1.2.10
   NAD+ + Glycine + 5,6,7,8-Tetrahydrofolate → NADH + CO2 + Ammonium + 5,10-Methylenetetrahydrofolate  (mitochondrion)
   Genes: CTRG_03628

9. homoserine dehydrogenase (NADH), irreversible, EC 1.1.1.3
   H+ + NADH + L-Aspartate 4-semialdehyde → NAD+ + L-Homoserine  (cytoplasm)
   Genes: CTRG_04629

10. homoserine kinase, EC 2.7.1.39
   ATP + L-Homoserine → H+ + ADP + O-Phospho-L-homoserine  (cytoplasm)
   Genes: CTRG_05282

11. homoserine dehydrogenase (NADP), irreversible, EC 1.1.1.3
   H+ + NADPH + L-Aspartate 4-semialdehyde → NADP+ + L-Homoserine  (cytoplasm)
   Genes: CTRG_04629

12. phosphoglycerate dehydrogenase, EC 1.1.1.95
   NAD+ + 3-Phospho-D-glycerate → H+ + NADH + 3-Phosphohydroxypyruvate  (cytoplasm)
   Genes: CTRG_03447

13. phosphoserine transaminase, EC 2.6.1.52
   L-Glutamate + 3-Phosphohydroxypyruvate → 2-Oxoglutarate + O-Phospho-L-serine  (cytoplasm)
   Genes: CTRG_01662 or CTRG_01663

14. phosphoserine phosphatase (L-serine), EC 3.1.3.3
   H2O + O-Phospho-L-serine → Phosphate + L-Serine  (cytoplasm)
   Genes: CTRG_01337

15. cystathionine beta-synthase, EC 4.2.1.22
   L-Homocysteine + L-Serine → H2O + L-Cystathionine  (cytoplasm)
   Genes: CTRG_04593

16. glycine hydroxymethyltransferase, reversible, EC 2.1.2.1
   5,6,7,8-Tetrahydrofolate + L-Serine ⇌ H2O + Glycine + 5,10-Methylenetetrahydrofolate  (cytoplasm)
   Genes: CTRG_05419

17. Glycine oxidase, EC 1.4.3.3
   H2O + O2 + Glycine → Hydrogen peroxide + Ammonium + Glyoxylate  (cytoplasm)
   Genes: CTRG_04578

18. Alanine glyoxylate aminotransferase (irreversible), EC 2.6.1.44
   L-Alanine + Glyoxylate → Pyruvate + Glycine  (cytoplasm)
   Genes: CTRG_02765

19. L-serine dehydratase, EC 4.3.1.17
   L-Serine → Pyruvate + Ammonium  (cytoplasm)
   Genes: CTRG_01490

Genes: CTRG_02765, CTRG_04593, CTRG_03178, CTRG_02795, CTRG_03071, CTRG_05419, CTRG_05141, CTRG_03628, CTRG_04578, CTRG_04629, CTRG_05282, CTRG_03447, CTRG_01662, CTRG_01663, CTRG_01337, CTRG_01490

Subsystem: Glycine and Serine Metabolism